Carbapenem biosynthesis - Cellvibrio sp. KY-YJ-3
KEGG pathway cek00332
Organism: Cellvibrio sp. KY-YJ-3 (Prokaryotes > Bacteria > other Gammaproteobacteria > Cellvibrio)
The steps and any description are KEGG's general ones. This genome's genes are matched to them by orthology.
Class: Metabolism > Biosynthesis of other secondary metabolites

Reactions:
* L-Glutamate => L-Glutamyl 5-phosphate. ATP + L-Glutamate <=> ADP + L-Glutamyl 5-phosphate (R00239, EC 2.7.2.11). Catalysed by glutamate 5-kinase: D0B88_01440.
* L-Glutamyl 5-phosphate => L-Glutamate 5-semialdehyde. L-Glutamate 5-semialdehyde + Orthophosphate + NADP+ <=> L-Glutamyl 5-phosphate + NADPH + H+ (R03313, EC 1.2.1.41). Catalysed by glutamate-5-semialdehyde dehydrogenase: D0B88_19015.
